# Sulfur cycle - Helicobacter pylori oki422
KEGG pathway hpyf01320
Organism: Helicobacter pylori oki422 (Prokaryotes > Bacteria > Campylobacterota > Helicobacter)
The steps and any description are KEGG's general ones. This genome's genes are matched to them by orthology.
Class: Pathway map

## Reactions
- Hydrogen sulfide => L-Cysteine. O-Acetyl-L-serine + Hydrogen sulfide <=> L-Cysteine + Acetate (R00897, EC 2.5.1.47). Catalysed by cysteine synthase: HPOKI422_00830.

## Modules complete in this genome
- Cysteine biosynthesis, serine => cysteine (M00021)
